Cysteine Metabolism in Escherichia coli str. K-12 substr. MG1655
Subsystem of model_red (coltonlloyd/OptAux), a genome-scale metabolic model of Escherichia coli str. K-12 substr. MG1655. It holds 10 reactions and 22 genes.

1. Alanyl aminopeptidase (cys-gly), EC 3.4.11.1, 3.4.11.2, 3.4.11.23
   H2O + Cys-Gly -> L-Cysteine + Glycine  (cytosol)
   Genes: pepD or pepN or pepA or pepB

2. Cysteine Desulfhydrase, EC 4.4.1.1, 4.4.1.28, 4.4.1.8
   L-Cysteine + H2O -> Pyruvate + Hydrogen sulfide + Ammonium  (cytosol)
   Genes: tnaA or metC

3. Cysteine synthase, EC 2.5.1.47, 2.5.1.65
   O-Acetyl-L-serine + Hydrogen sulfide -> L-Cysteine + Acetate + H+  (cytosol)
   Genes: cysK or cysM

4. Sulfate adenyltransferase, EC 2.7.7.4
   H2O + ATP + Sulfate + GTP -> GDP + Adenosine 5'-phosphosulfate + Diphosphate + Phosphate  (cytosol)
   Genes: cysN and cysD

5. Adenylyl-sulfate kinase, EC 2.7.1.25
   ATP + Adenosine 5'-phosphosulfate -> 3'-Phosphoadenylyl sulfate + H+ + ADP  (cytosol)
   Genes: cysC

6. Phosphoadenylyl-sulfate reductase (thioredoxin), EC 1.8.4.8
   Reduced thioredoxin + 3'-Phosphoadenylyl sulfate -> Sulfite + Adenosine 3',5'-bisphosphate + Oxidized thioredoxin + 2 H+  (cytosol)
   Genes: (cysH and trxC) or (cysH and trxA)

7. 3',5'-bisphosphate nucleotidase, EC 3.1.3.7, 3.1.3.97
   H2O + Adenosine 3',5'-bisphosphate -> Phosphate + AMP  (cytosol)
   Genes: cysQ

8. Sulfite reductase (NADPH2)
   3 NADPH + Sulfite + 5 H+ -> 3 H2O + 3 NADP+ + Hydrogen sulfide  (cytosol)
   Genes: cysI and cysJ

9. Phosphoadenylyl-sulfate reductase (glutaredoxin), EC 1.8.4.8
   Glutaredoxin (reduced) + 3'-Phosphoadenylyl sulfate -> Sulfite + Adenosine 3',5'-bisphosphate + 2 H+ + Glutaredoxin (oxidized)  (cytosol)
   Genes: (cysH and grxA) or (cysH and grxB) or (cysH and grxD) or (cysH and grxC)

10. Serine O-acetyltransferase, EC 2.3.1.30
   L-Serine + Acetyl-CoA <-> O-Acetyl-L-serine + CoA  (cytosol)
   Genes: cysE